Pathway: Lipopolysaccharide biosynthesis - Zymomonas mobilis subsp. mobilis ATCC 10988
KEGG pathway zmm00540
Organism: Zymomonas mobilis subsp. mobilis ATCC 10988 (Prokaryotes > Bacteria > Alphaproteobacteria > Zymomonas)
Projected from a reference pathway through KEGG orthologs, so not all of it need apply to this organism.
Class: Metabolism > Glycan biosynthesis and metabolism

Lipopolysaccharide (LPS) is the major component of the outer membrane of Gram-negative bacteria consisting of three domains: a hydrophobic anchor called lipid A, a non-repeating core oligosaccharide (OS) and a repetitive glycan polymer called O-antigen or O-polysaccharide (O-PS). The enzymes for the biosynthesis of lipid A are well conserved among Gram-negative bacterial species. The core OS connecting lipid A with O-antigen is divided into inner and outer parts. Five core types, K-12 and R1-R4, are identified in Escherichia coli, with the common inner part composed of Kdo (ketodeoxyoctulosonic acid) and Hep (heptose) residues and the outer part made of various sugar residues. O-antigen is the most variable part used for serotyping of pathogenic Escherichia coli, where about 170 types are known. All three domains are involved in toxicity, pathogenicity, antimicrobial resistance and other activities.

Reactions:
  D-Arabinose 5-phosphate => 3-Deoxy-D-manno-octulosonate 8-phosphate. 3-Deoxy-D-manno-octulosonate 8-phosphate + Orthophosphate <=> Phosphoenolpyruvate + D-Arabinose 5-phosphate + H2O (R03254, EC 2.5.1.55). Catalysed by 2-dehydro-3-deoxyphosphooctonate aldolase (KDO 8-P synthase): Zmob_1632.
  3-Deoxy-D-manno-octulosonate => CMP-3-deoxy-D-manno-octulosonate. CTP + 3-Deoxy-D-manno-octulosonate <=> Diphosphate + CMP-3-deoxy-D-manno-octulosonate (R03351, EC 2.7.7.38). Catalysed by 3-deoxy-manno-octulosonate cytidylyltransferase (CMP-KDO synthetase): Zmob_1631.
  D-Arabinose 5-phosphate <=> D-Ribulose 5-phosphate (R01530, EC 5.3.1.13). Catalysed by arabinose-5-phosphate isomerase: Zmob_1595.
